# Cobalamin transport and metabolism - Hymenobacter sp. APR13
KEGG pathway hym04980
Organism: Hymenobacter sp. APR13 (Prokaryotes > Bacteria > Bacteroidota > Hymenobacter)
Projected from a reference pathway through KEGG orthologs, so not all of it need apply to this organism.
Class: Organismal Systems > Digestive system

[Interactions and regulation (reference wiring, genes placed by orthology)]
- Key: -> activation, -| inhibition, => induced expression, =| repressed expression, --- binding, -+- dissociation, ..> indirect effect, -/- lost interaction, ... state change.
- N008_13190 [MMAB] -> Cob(II)alamin (binding/association)
- Cobamide coenzyme -> N008_13035 [MUT]/N008_13040 [MUT]
- Cobamide coenzyme --- N008_12940 [MMAA]
- N008_12940 [MMAA] --- N008_13035 [MUT]/N008_13040 [MUT]

[Genes]
- N008_13190: hypothetical protein [K00798; EC 2.5.1.17]
- N008_12940: hypothetical protein [K07588; EC 3.6.5.-]
- N008_13035: methylmalonyl-CoA mutase [K01847; EC 5.4.99.2]
- N008_13040: hypothetical protein [K01847; EC 5.4.99.2]
- N008_09100: hypothetical protein [K00548; EC 2.1.1.13]
